One subsystem of model_ppu5 (SystemsBioinformatics/pub-data), a genome-scale metabolic model of Pseudomonas putida KT2440: 13 reactions and 19 genes.

1. R01648 (4-Aminobutanoate+2-Oxoglutarate<=>Succinatesemialdehyde+L-Glutamate)
   2-Oxoglutarate + 4-Aminobutanoate <-> L-Glutamate + Succinate semialdehyde  (C 00001)
   Genes: PP_4108
   KEGG R01648

2. R00248 (L-Glutamate+NADP++H2O<=>2-Oxoglutarate+Ammonia+NADPH+H+)
   L-Glutamate + H2O + NADP+ <-> 2-Oxoglutarate + Ammonia + H+ + NADPH  (C 00001)
   Genes: PP_0991 or PP_4037 or PP_1374 or PP_0675 or PP_1060 or PP_0269
   KEGG R00248

3. R00243 (L-Glutamate+NAD++H2O<=>2-Oxoglutarate+Ammonia+NADH+H+)
   L-Glutamate + NAD+ + H2O <-> 2-Oxoglutarate + Ammonia + NADH + H+  (C 00001)
   Genes: PP_2080
   KEGG R00243

4. R00258 (L-Alanine+2-Oxoglutarate<=>Pyruvate+L-Glutamate)
   2-Oxoglutarate + L-Alanine <-> L-Glutamate + Pyruvate  (C 00001)
   Genes: PP_1872
   KEGG R00258

5. R00253 (ATP+L-Glutamate+Ammonia<=>ADP+Orthophosphate+L-Glutamine)
   Ammonia + L-Glutamate + ATP <-> ADP + L-Glutamine + Orthophosphate  (C 00001)
   Genes: PP_4399
   KEGG R00253

6. R00256 (L-Glutamine+H2O<=>L-Glutamate+Ammonia)
   L-Glutamine + H2O <-> Ammonia + L-Glutamate  (C 00001)
   Genes: PP_0991 or PP_1750 or PP_4037 or PP_0269 or PP_1060 or PP_2840 or PP_1374
   KEGG R00256

7. R00578 (ATP+L-Aspartate+L-Glutamine+H2O<=>AMP+Diphosphate+L-Asparagine+L-Glutamate)
   ATP + L-Glutamine + L-Aspartate + H2O <-> AMP + L-Glutamate + Diphosphate + L-Asparagine  (C 00001)
   Genes: PP_2840 or PP_1750
   KEGG R00578

8. R00114 (2L-Glutamate+NADP+<=>L-Glutamine+2-Oxoglutarate+NADPH+H+)
   2 L-Glutamate + NADP+ <-> 2-Oxoglutarate + L-Glutamine + H+ + NADPH  (C 00001)
   Genes: PP_1374 or PP_0991 or PP_4037 or PP_1060 or PP_0269
   KEGG R00114

9. R00485 (L-Asparagine+H2O<=>L-Aspartate+Ammonia)
   L-Asparagine + H2O <-> Ammonia + L-Aspartate  (C 00001)
   Genes: PP_0495 or PP_1160
   KEGG R00485

10. R00483 (ATP+L-Aspartate+Ammonia<=>AMP+Diphosphate+L-Asparagine)
   Ammonia + ATP + L-Aspartate <-> AMP + Diphosphate + L-Asparagine  (C 00001)
   Genes: PP_1750 or PP_2840
   KEGG R00483

11. R10178 (4-Aminobutanoate+Pyruvate<=>Succinatesemialdehyde+L-Alanine)
   Pyruvate + 4-Aminobutanoate <-> L-Alanine + Succinate semialdehyde  (C 00001)
   Genes: PP_5182 or PP_2799
   KEGG R10178

12. R00714 (Succinatesemialdehyde+NADP++H2O<=>Succinate+NADPH+H+)
   Succinate semialdehyde + H2O + NADP+ <-> Succinate + H+ + NADPH  (C 00001)
   Genes: PP_3151 or PP_4422
   KEGG R00714

13. R00713 (Succinatesemialdehyde+NAD++H2O<=>Succinate+NADH+H+)
   Succinate semialdehyde + NAD+ + H2O <-> Succinate + NADH + H+  (C 00001)
   Genes: PP_3151 or PP_2488
   KEGG R00713

Genes: PP_4108, PP_0495, PP_1160, PP_1750, PP_2840, PP_0991, PP_4037, PP_1374, PP_0675, PP_1060, PP_0269, PP_5182, PP_2799, PP_4399, PP_2080, PP_1872, PP_3151, PP_4422, PP_2488

Subsystem: Alanine, aspartate and glutamate metabolism